One subsystem of S17_minglc_871_04-11-2021 (andreas-wagner-uzh/community-assembly-2022), a genome-scale metabolic model of an organism or community that the file does not name: 3 reactions.
The model file names no subsystems; reactions are grouped by the subsystem or pathway that their identifiers have in BiGG, VMH, KEGG or MetaCyc, so a group may be only a fragment of its pathway.

reaction | equation | compartment | EC | gene rule | PMID
Palmitoyl-CoA:retinol O-acyltransferase | Palmitoyl-CoA + 11-cis-Retinol → CoA + 11-cis-Retinyl palmitate | cytosol | - | - | -
11-cis-Retinol:NAD+ oxidoreductase | NAD + 11-cis-Retinol ⇌ NADH + H+ + 11-cis-Retinal | cytosol | - | - | -
Retinyl-palmitate palmitohydrolase | H2O + Retinol palmitate → hdca + Retinol | cytosol | - | - | -

Subsystem: Retinol metabolism